Lactobacillus reuteri strain KLR2007 (Tjmoutinho/Lactobacillus): Exchange and demand reactions
Organism: Limosilactobacillus reuteri
82 reactions.

Boundary reactions, extracellular, both ways: H+; L-methionine R-oxide; Pb; Glycine; Salicin; Cd2+; GLUM; D-Fructose; H2O; L-Glutamate; Na+; Cu2+; L-Arabinose; D-Mannitol; GLCN; NH3; L-Arginine; Ornithine; Fe2+; Maltose; Glycerol; Phosphate; L-Methionine; Zn2+; D-Glucose; Sucrose; Dulcose; D-Serine; L-Serine; Xylose; D-Methionine; N-Acetyl-D-glucosamine; Ursin; XAN; Riboflavin; Sorbitol; D-Alanine; Galactose; Mg; L-Malate; D-Mannose; L-Lysine; fe3; Mn2+; Co2+; L-Methionine S-oxide; Cl-; 2-Oxoglutarate; Hg2+; TRHL; HYXN; BIOT; O2; Uracil; L-Glutamine; K+; Thiamin; CELB; CO2; Spermidine; L-Phenylalanine; L-Leucine; Ca2+; ocdca; Sulfate; Menaquinone 7; L-Histidine; CoA; L-Tryptophan; S-Ribosylhomocysteine; NADP; Folate; L-Isoleucine; Heme; 4-Hydroxybenzoate; L-Tyrosine; L-Valine; S-Methyl-L-methionine; Oxidized glutathione; Ala-Leu; Guanosine.
Boundary reactions, cytosol, both ways: Biomass.